Tyrosine Biosynthesis (PW327526)

Organism: Alcaligenes faecalis subsp. faecalis NCIB 8687
Category: Metabolic
Propagated by homology from PW000806

Summary
Tyrosine is one of the amino acid used in protein synthesis. The tyrosine biosynthesis pathways is connected with the chorismate biosynthesis pathway. Chorismate biosynthesis produce the chorismate, which can further be converted to prephenate by T-protein. Combined with cofactor, NAD, prephenate has been further converted to 4-Hydroxyphenylpyruvic acid by T-protein with generated NADH and carbon dioxide. Tyrosine aminotransferase catalyzes 4-Hydroxyphenylpyruvic acid to tyrosine, and also converts glutamic acid to oxoglutaric acid. Tyrosine will be further catalyzed into various molecules such as 2-iminoacetate, p-Cresol, 5'Deoxyadenosine and L-Methionine; or it will be exported from cell via the lysine exporter.